One subsystem of Eggerthella lenta DSM 2243 (maitevs/proyecto_redes), a genome-scale metabolic model of Eggerthella lenta DSM 2243: 138 reactions and 11 genes.
The model file names no subsystems; reactions are grouped by the subsystem or pathway that their identifiers have in BiGG, VMH, KEGG or MetaCyc, so a group may be only a fragment of its pathway.

1. Lysophospholipase L1 (2-acylglycerophosphoethanolamine, n-C12:0)
   1-Didecanoylglycerophosphoethanolamine (C12:0 Pe) + H2O → Laurate + Sn-Glycero-3-phosphoethanolamine + H+  (cytosol)
   Genes: g.1738.peg.1215 or g.1738.peg.2961

2. Glycerophosphodiester phosphodiesterase (Glycerophosphoethanolamine), EC 3.1.4.2, 3.1.4.46
   Sn-Glycero-3-phosphoethanolamine + H2O → Ethanolamine + Glycerol 3-phosphate + H+  (cytosol)
   Genes: g.1738.peg.2333

3. Glycerol-3-phosphate acyltransferase (C12:0), EC 2.3.1.15
   Dodecanoyl-ACP (n-C12:0ACP) + Glycerol 3-phosphate → 1-Dodecanoyl-Glycero-3-Phosphate + Acyl carrier protein  (cytosol)
   Genes: g.1738.peg.1531 and g.1738.peg.1806

4. 2-methylbutanoyl-CoA[acyl-carrier-protein] transferase
   (R)2-methylbutyrylCoA + Acyl carrier protein ⇌ 2-methylbutanoyl-ACP,2-methylbutyryl-ACP + CoA  (cytosol)
   Genes: g.1738.peg.2435

5. 14-methyl-hexa-decanoyl-ACP[acyl-carrier-protein] transferase
   14-methyl-hexa-decanoyl-ACP + CoA ⇌ Acyl carrier protein + Fa12coa,Anteiso-C17:0 CoA Anteisoheptadecanoyl-CoA  (cytosol)
   Genes: g.1738.peg.2435

6. 12-methyl-tetra-decanoyl-ACP[acyl-carrier-protein] transferase
   12-methyl-tetra-decanoyl-ACP + CoA ⇌ Acyl carrier protein + Fa4coa,Anteiso-C15:0 CoA Anteisopentadecanoyl-CoA  (cytosol)
   Genes: g.1738.peg.2435

7. 2-methylpropionyl-CoA[acyl-carrier-protein] transferase
   Acyl carrier protein + Isobutylyrl-CoA ⇌ 2-methylpropionyl-ACP,isobutyryl-ACP + CoA  (cytosol)
   Genes: g.1738.peg.2435

8. 14-methyl-pentadecanoyl-ACP[acyl-carrier-protein] transferase
   14-methyl-pentadecanoyl-ACP + CoA ⇌ Acyl carrier protein + Fa6coa,Iso-C16:0 CoA Isohexadecanoyl-CoA  (cytosol)
   Genes: g.1738.peg.2435

9. 15-methyl-hexa-decanoyl-ACP[acyl-carrier-protein] transferase
   15-methyl-hexa-decanoyl-ACP + CoA ⇌ Acyl carrier protein + Fa11coa, Iso-C17:0 CoA Isoheptadecanoyl-CoA  (cytosol)
   Genes: g.1738.peg.2435

10. 13-methyl-tetra-decanoyl-ACP[acyl-carrier-protein] transferase
   13-methyl-tetra-decanoyl-ACP + CoA ⇌ Acyl carrier protein + Fa3coa,Iso-C15:0 CoA Isopentadecanoyl-CoA  (cytosol)
   Genes: g.1738.peg.2435

11. 12-methyl-tridecanoyl-ACP[acyl-carrier-protein] transferase
   12-methyl-tridecanoyl-ACP + CoA ⇌ Acyl carrier protein + Fa1coa,Iso-C14:0 CoA Isotetradecanoyl-CoA  (cytosol)
   Genes: g.1738.peg.2435

12. 3-methylbutanoyl-CoA[acyl-carrier-protein] transferase
   Acyl carrier protein + Isovaleryl-CoA ⇌ 3-methylbutanoyl-ACP,isovaleryl-ACP + CoA  (cytosol)
   Genes: g.1738.peg.2435

13. Hexadecanoyl-ACP[acyl-carrier-protein] transferase
   CoA + Palmitoyl-ACP (n-C16:0ACP) ⇌ Acyl carrier protein + Palmityl-CoA  (cytosol)
   Genes: g.1738.peg.2435

14. Stearyl-ACP[acyl-carrier-protein] transferase
   CoA + Octadecanoyl-ACP (n-C18:0ACP) ⇌ Acyl carrier protein + Stearoyl-CoA (n-C18:0CoA)  (cytosol)
   Genes: g.1738.peg.2435

15. Tetradecanoyl-ACP[acyl-carrier-protein] transferase
   CoA + Myristoyl-ACP (n-C14:0ACP) ⇌ Acyl carrier protein + Tetradecanoyl-CoA (n-C14:0CoA)  (cytosol)
   Genes: g.1738.peg.2435

16. Myristoyl-1-acylglycerol-3-phosphate O-acyltransferase
   1-tetradecanoyl-sn-glycerol 3-phosphate + Tetradecanoyl-CoA (n-C14:0CoA) → CoA + 1,2-ditetradecanoyl-sn-glycerol 3-phosphate  (cytosol)
   Genes: g.1738.peg.1490

17. CDP-diacylglycerol synthetase (n-C14:0), EC 2.7.7.41
   CTP + H+ + 1,2-ditetradecanoyl-sn-glycerol 3-phosphate → CDP-1,2-ditetradecanoylglycerol + Diphosphate  (cytosol)
   Genes: g.1738.peg.2241

18. Phosphatidylglycerol synthase (n-C14:0)
   CDP-1,2-ditetradecanoylglycerol + Glycerol 3-phosphate → CMP + H+ + Phosphatidylglycerophosphate (ditetradecanoyl, n-C14:0)  (cytosol)
   Genes: g.1738.peg.2983

19. Stearoyl-1-acylglycerol-3-phosphate O-acyltransferase
   1-octadecanoyl-sn-glycerol 3-phosphate + Stearoyl-CoA (n-C18:0CoA) → CoA + 1,2-dioctadecanoyl-sn-glycerol 3-phosphate  (cytosol)
   Genes: g.1738.peg.1490

20. CDP-diacylglycerol synthetase (n-C18:0), EC 2.7.7.41
   CTP + H+ + 1,2-dioctadecanoyl-sn-glycerol 3-phosphate → CDP-1,2-dioctadecanoylglycerol + Diphosphate  (cytosol)
   Genes: g.1738.peg.2241

21. Phosphatidylglycerol synthase (n-C18:0), EC 2.7.8.5
   CDP-1,2-dioctadecanoylglycerol + Glycerol 3-phosphate → CMP + H+ + Phosphatidylglycerophosphate (dioctadecanoyl, n-C18:0)  (cytosol)
   Genes: g.1738.peg.2983

22. Phosphatidylglycerol phosphate phosphatase (n-C18:0), EC 3.1.3.27
   H2O + Phosphatidylglycerophosphate (dioctadecanoyl, n-C18:0) → Phosphatidylglycerol (dioctadecanoyl, n-C18:0) + phosphate  (cytosol)

23. Stearoyl-cardiolipin synthase
   2 Phosphatidylglycerol (dioctadecanoyl, n-C18:0) ⇌ Cardiolipin (tetraoctadecanoyl, n-C18:0) + Glycerol  (cytosol)

24. Anteisoheptadecanoyl-cardiolipin synthase
   2 Phosphatidylglycerol (14-methyl-hexadecanoyl, anteiso-C17) ⇌ Cardiolipin (14-methyl-hexadecanoyl, anteiso-C17) + Glycerol  (cytosol)

25. Isoheptadecanoyl-cardiolipin synthase
   2 Phosphatidylglycerol (15-methyl-hexadecanoyl, iso-C17) ⇌ Cardiolipin (15-methyl-hexadecanoyl, iso-C17) + Glycerol  (cytosol)

26. Phosphatidylserine syntase (n-C18:0), EC 2.7.8.8
   CDP-1,2-dioctadecanoylglycerol + L-serine → CMP + H+ + Phosphatidylserine (dioctadecanoyl, n-C18:0)  (cytosol)

27. Phosphatidylserine decarboxylase (n-C18:0), EC 4.1.1.65
   H+ + Phosphatidylserine (dioctadecanoyl, n-C18:0) → CO2 + Phosphatidylethanolamine (dioctadecanoyl, n-C18:0)  (cytosol)

28. Palmitoyl-1-acylglycerol-3-phosphate O-acyltransferase
   1-hexadecanoyl-sn-glycerol 3-phosphate + Palmityl-CoA → CoA + Phosphatidate-Bile-Pc-Pool  (cytosol)
   Genes: g.1738.peg.1490

29. CDP-diacylglycerol synthetase (n-C16:0), EC 2.7.7.41
   CTP + H+ + Phosphatidate-Bile-Pc-Pool → CDP-1,2-dihexadecanoylglycerol + Diphosphate  (cytosol)
   Genes: g.1738.peg.2241

30. Phosphatidylglycerol synthase (n-C16:0), EC 2.7.8.5
   CDP-1,2-dihexadecanoylglycerol + Glycerol 3-phosphate → CMP + H+ + Phosphatidylglycerophosphate (dihexadecanoyl, n-C16:0)  (cytosol)
   Genes: g.1738.peg.2983

31. Isotetradecanoyl-1-acylglycerol-3-phosphate O-acyltransferase
   1-isotetradecanoyl-sn-glycerol 3-phosphate (12-methyl-tridecanoyl, iso-C14) + Fa1coa,Iso-C14:0 CoA Isotetradecanoyl-CoA → CoA + H+ + 1,2-diisotetradecanoyl-sn-glycerol 3-phosphate (12-methyl-tridecanoyl, iso-C14)  (cytosol)
   Genes: g.1738.peg.1490

32. Isotetradecanoyl-phosphatidate cytidylyltransferase
   CTP + H+ + 1,2-diisotetradecanoyl-sn-glycerol 3-phosphate (12-methyl-tridecanoyl, iso-C14) → CDP-1,2-diisotetradecanoylglycerol (12-methyl-tridecanoyl, iso-C14) + Diphosphate  (cytosol)
   Genes: g.1738.peg.2241

33. Isotetradecanoyl-CDPdiacylglycerolsn-glycerol-3-phosphate 3-phosphatidyltransferase
   CDP-1,2-diisotetradecanoylglycerol (12-methyl-tridecanoyl, iso-C14) + Glycerol 3-phosphate → CMP + H+ + Phosphatidylglycerophosphate (12-methyltridecanoyl, iso-C14)  (cytosol)
   Genes: g.1738.peg.2983

34. Isotetradecanoyl-glycerol-3-phosphate O-acyltransferase
   Glycerol 3-phosphate + H+ + Fa1coa,Iso-C14:0 CoA Isotetradecanoyl-CoA → 1-isotetradecanoyl-sn-glycerol 3-phosphate (12-methyl-tridecanoyl, iso-C14) + CoA  (cytosol)
   Genes: g.1738.peg.1531 and g.1738.peg.1806

35. Isopentadecanoyl-1-acylglycerol-3-phosphate O-acyltransferase
   1-isopentadecanoyl-sn-glycerol 3-phosphate (13-methyl-tetradecanoyl, iso-C15) + Fa3coa,Iso-C15:0 CoA Isopentadecanoyl-CoA → CoA + H+ + 1,2-diisopentadecanoyl-sn-glycerol 3-phosphate (13-methyl-tetradecanoyl, iso-C15)  (cytosol)
   Genes: g.1738.peg.1490

36. Isopentadecanoyl-phosphatidate cytidylyltransferase
   CTP + H+ + 1,2-diisopentadecanoyl-sn-glycerol 3-phosphate (13-methyl-tetradecanoyl, iso-C15) → CDP-1,2-diisopentadecanoylglycerol (13-methyl-tetradecanoyl, iso-C15) + Diphosphate  (cytosol)
   Genes: g.1738.peg.2241

37. Isopentadecanoyl-CDPdiacylglycerolsn-glycerol-3-phosphate 3-phosphatidyltransferase
   CDP-1,2-diisopentadecanoylglycerol (13-methyl-tetradecanoyl, iso-C15) + Glycerol 3-phosphate → CMP + H+ + Phosphatidylglycerophosphate (13-methyltetradecanoyl, iso-C15)  (cytosol)
   Genes: g.1738.peg.2983

38. Isopentadecanoyl-glycerol-3-phosphate O-acyltransferase
   Glycerol 3-phosphate + H+ + Fa3coa,Iso-C15:0 CoA Isopentadecanoyl-CoA → 1-isopentadecanoyl-sn-glycerol 3-phosphate (13-methyl-tetradecanoyl, iso-C15) + CoA  (cytosol)
   Genes: g.1738.peg.1531 and g.1738.peg.1806

39. Isoheptadecanoyl-1-acylglycerol-3-phosphate O-acyltransferase
   1-isoheptadecanoyl-sn-glycerol 3-phosphate (15-methyl-hexadecanoyl, iso-C17) + Fa11coa, Iso-C17:0 CoA Isoheptadecanoyl-CoA → CoA + 1,2-diisoheptadecanoyl-sn-glycerol 3-phosphate (15-methyl-hexadecanoyl, iso-C17)  (cytosol)
   Genes: g.1738.peg.1490

40. Isoheptadecanoyl-phosphatidate cytidylyltransferase
   CTP + H+ + 1,2-diisoheptadecanoyl-sn-glycerol 3-phosphate (15-methyl-hexadecanoyl, iso-C17) → CDP-1,2-diisoheptadecanoylglycerol (15-methyl-hexadecanoyl, iso-C17) + Diphosphate  (cytosol)
   Genes: g.1738.peg.2241

41. Isoheptadecanoyl-CDPdiacylglycerolsn-glycerol-3-phosphate 3-phosphatidyltransferase
   CDP-1,2-diisoheptadecanoylglycerol (15-methyl-hexadecanoyl, iso-C17) + Glycerol 3-phosphate → CMP + H+ + Phosphatidylglycerophosphate (15-methyl-hexadecanoyl, iso-C17)  (cytosol)
   Genes: g.1738.peg.2983

42. Isoheptadecanoyl-Phosphatidylglycerophosphate phosphohydrolase
   H2O + Phosphatidylglycerophosphate (15-methyl-hexadecanoyl, iso-C17) → Phosphatidylglycerol (15-methyl-hexadecanoyl, iso-C17) + phosphate  (cytosol)

43. Isoheptadecanoyl-CDPdiacylglycerol-serine O-phosphatidyltransferase
   CDP-1,2-diisoheptadecanoylglycerol (15-methyl-hexadecanoyl, iso-C17) + L-serine → CMP + H+ + Phosphatidylserine (15-methyl-hexadecanoyl, iso-C17)  (cytosol)

44. Isoheptadecanoyl-phosphatidylserine decarboxylase
   H+ + Phosphatidylserine (15-methyl-hexadecanoyl, iso-C17) → CO2 + Phosphatidylethanolamine (15-methyl-hexadecanoyl, iso-C17)  (cytosol)

45. Isoheptadecanoyl-glycerol-3-phosphate O-acyltransferase
   Glycerol 3-phosphate + Fa11coa, Iso-C17:0 CoA Isoheptadecanoyl-CoA → 1-isoheptadecanoyl-sn-glycerol 3-phosphate (15-methyl-hexadecanoyl, iso-C17) + CoA  (cytosol)
   Genes: g.1738.peg.1531 and g.1738.peg.1806

46. Isohexadecanoyl-1-acylglycerol-3-phosphate O-acyltransferase
   1-isohexadecanoyl-sn-glycerol 3-phosphate (14-methyl-pentadecanoyl, iso-C16) + Fa6coa,Iso-C16:0 CoA Isohexadecanoyl-CoA → CoA + H+ + 1,2-diisohexadecanoyl-sn-glycerol 3-phosphate (14-methyl-pentadecanoyl, iso-C16)  (cytosol)
   Genes: g.1738.peg.1490

47. Isohexadecanoyl-phosphatidate cytidylyltransferase
   CTP + H+ + 1,2-diisohexadecanoyl-sn-glycerol 3-phosphate (14-methyl-pentadecanoyl, iso-C16) → CDP-1,2-diisohexadecanoylglycerol (14-methyl-pentadecanoyl, iso-C16) + Diphosphate  (cytosol)
   Genes: g.1738.peg.2241

48. Isohexadecanoyl-CDPdiacylglycerolsn-glycerol-3-phosphate 3-phosphatidyltransferase
   CDP-1,2-diisohexadecanoylglycerol (14-methyl-pentadecanoyl, iso-C16) + Glycerol 3-phosphate → CMP + H+ + Phosphatidylglycerophosphate (14-methylpentadecanoyl, iso-C16)  (cytosol)
   Genes: g.1738.peg.2983

49. Isohexadecanoyl-glycerol-3-phosphate O-acyltransferase
   Glycerol 3-phosphate + H+ + Fa6coa,Iso-C16:0 CoA Isohexadecanoyl-CoA → 1-isohexadecanoyl-sn-glycerol 3-phosphate (14-methyl-pentadecanoyl, iso-C16) + CoA  (cytosol)
   Genes: g.1738.peg.1531 and g.1738.peg.1806

50. Anteisopentadecanoyl-1-acylglycerol-3-phosphate O-acyltransferase
   1-anteisopentadecanoyl-sn-glycerol 3-phosphate (12-methyl-tetradecanoyl, anteiso-C15) + Fa4coa,Anteiso-C15:0 CoA Anteisopentadecanoyl-CoA → CoA + H+ + 1,2-dianteisopentadecanoyl-sn-glycerol 3-phosphate (12-methyl-tetradecanoyl, anteiso-C15)  (cytosol)
   Genes: g.1738.peg.1490

51. Anteisopentadecanoyl-phosphatidate cytidylyltransferase
   CTP + H+ + 1,2-dianteisopentadecanoyl-sn-glycerol 3-phosphate (12-methyl-tetradecanoyl, anteiso-C15) → CDP-1,2-dianteisopentadecanoylglycerol (12-methyl-tetradecanoyl, anteiso-C15) + Diphosphate  (cytosol)
   Genes: g.1738.peg.2241

52. Anteisopentadecanoyl-CDPdiacylglycerolsn-glycerol-3-phosphate 3-phosphatidyltransferase
   CDP-1,2-dianteisopentadecanoylglycerol (12-methyl-tetradecanoyl, anteiso-C15) + Glycerol 3-phosphate → CMP + H+ + Phosphatidylglycerophosphate (12-methyl-tetradecanoyl, anteiso-C15)  (cytosol)
   Genes: g.1738.peg.2983

53. Anteisopentadecanoyl-glycerol-3-phosphate O-acyltransferase
   Fa4coa,Anteiso-C15:0 CoA Anteisopentadecanoyl-CoA + Glycerol 3-phosphate + H+ → 1-anteisopentadecanoyl-sn-glycerol 3-phosphate (12-methyl-tetradecanoyl, anteiso-C15) + CoA  (cytosol)
   Genes: g.1738.peg.1531 and g.1738.peg.1806

54. Anteisoheptadecanoyl-1-acylglycerol-3-phosphate O-acyltransferase
   1-anteisoheptadecanoyl-sn-glycerol 3-phosphate (14-methyl-hexadecanoyl, anteiso-C17) + Fa12coa,Anteiso-C17:0 CoA Anteisoheptadecanoyl-CoA → CoA + 1,2-dianteisoheptadecanoyl-sn-glycerol 3-phosphate (14-methyl-hexadecanoyl, anteiso-C17)  (cytosol)
   Genes: g.1738.peg.1490

55. Anteisoheptadecanoyl-phosphatidate cytidylyltransferase
   CTP + H+ + 1,2-dianteisoheptadecanoyl-sn-glycerol 3-phosphate (14-methyl-hexadecanoyl, anteiso-C17) → CDP-1,2-dianteisoheptadecanoylglycerol (14-methyl-hexadecanoyl, anteiso-C17) + Diphosphate  (cytosol)
   Genes: g.1738.peg.2241

56. Anteisoheptadecanoyl-CDPdiacylglycerolsn-glycerol-3-phosphate 3-phosphatidyltransferase
   CDP-1,2-dianteisoheptadecanoylglycerol (14-methyl-hexadecanoyl, anteiso-C17) + Glycerol 3-phosphate → CMP + H+ + Phosphatidylglycerophosphate (14-methyl-hexadecanoyl, anteiso-C17)  (cytosol)
   Genes: g.1738.peg.2983

57. Anteisoheptadecanoyl-Phosphatidylglycerophosphate phosphohydrolase
   H2O + Phosphatidylglycerophosphate (14-methyl-hexadecanoyl, anteiso-C17) → Phosphatidylglycerol (14-methyl-hexadecanoyl, anteiso-C17) + phosphate  (cytosol)

58. Anteisoheptadecanoyl-CDPdiacylglycerol-serine O-phosphatidyltransferase
   CDP-1,2-dianteisoheptadecanoylglycerol (14-methyl-hexadecanoyl, anteiso-C17) + L-serine → CMP + H+ + Phosphatidylserine (14-methyl-hexadecanoyl, anteiso-C17)  (cytosol)

59. Anteisoheptadecanoyl-phosphatidylserine decarboxylase
   H+ + Phosphatidylserine (14-methyl-hexadecanoyl, anteiso-C17) → CO2 + Phosphatidylethanolamine (14-methyl-hexadecanoyl, anteiso-C17)  (cytosol)

60. Anteisoheptadecanoyl-glycerol-3-phosphate O-acyltransferase
   Fa12coa,Anteiso-C17:0 CoA Anteisoheptadecanoyl-CoA + Glycerol 3-phosphate → 1-anteisoheptadecanoyl-sn-glycerol 3-phosphate (14-methyl-hexadecanoyl, anteiso-C17) + CoA  (cytosol)
   Genes: g.1738.peg.1531 and g.1738.peg.1806

61. Lysophospholipase L1 (2-acylglycerophosphotidate, n-C12:0)
   1-Dodecanoyl-Glycero-3-Phosphate + H2O → Laurate + Glycerol 3-phosphate + H+  (cytosol)
   Genes: g.1738.peg.1215 or g.1738.peg.2961

62. Glycerol-3-phosphate acyltransferase (C14:0), EC 2.3.1.15
   Glycerol 3-phosphate + Myristoyl-ACP (n-C14:0ACP) → 1-tetradecanoyl-sn-glycerol 3-phosphate + Acyl carrier protein  (cytosol)
   Genes: g.1738.peg.1531 and g.1738.peg.1806

63. Lysophospholipase L1 (2-acylglycerophosphotidate, n-C14:0)
   1-tetradecanoyl-sn-glycerol 3-phosphate + H2O → Glycerol 3-phosphate + H+ + Tetradecanoate (n-C14:0)  (cytosol)
   Genes: g.1738.peg.1215 or g.1738.peg.2961

64. Glycerol-3-phosphate acyltransferase (C14:1), EC 2.3.1.15
   Glycerol 3-phosphate + Myristelaidyl-ACP → 1-Acylglycerol-3P-7-Tetrade + Acyl carrier protein  (cytosol)
   Genes: g.1738.peg.1531 and g.1738.peg.1806

65. Lysophospholipase L1 (2-acylglycerophosphotidate, n-C14:1)
   1-Acylglycerol-3P-7-Tetrade + H2O → Glycerol 3-phosphate + H+ + 9E-Tetradecenoic Acid (N-C14:1)  (cytosol)
   Genes: g.1738.peg.1215 or g.1738.peg.2961

66. Glycerol-3-phosphate acyltransferase (C16:0), EC 2.3.1.15
   Glycerol 3-phosphate + Palmitoyl-ACP (n-C16:0ACP) → 1-hexadecanoyl-sn-glycerol 3-phosphate + Acyl carrier protein  (cytosol)
   Genes: g.1738.peg.1531 and g.1738.peg.1806

67. Lysophospholipase L1 (2-acylglycerophosphotidate, n-C16:0)
   1-hexadecanoyl-sn-glycerol 3-phosphate + H2O → Glycerol 3-phosphate + H+ + Hexadecanoate (n-C16:0)  (cytosol)
   Genes: g.1738.peg.1215 or g.1738.peg.2961

68. Glycerol-3-phosphate acyltransferase (C16:1), EC 2.3.1.15
   Glycerol 3-phosphate + Cis-hexadec-9-enoyl-[acyl-carrier protein] (n-C16:1) → 1-(9Z-Hexadecenoyl)-Glycero-3-Phosphate + Acyl carrier protein  (cytosol)
   Genes: g.1738.peg.1531 and g.1738.peg.1806

69. Lysophospholipase L1 (2-acylglycerophosphotidate, n-C16:1)
   1-(9Z-Hexadecenoyl)-Glycero-3-Phosphate + H2O → Glycerol 3-phosphate + H+ + Hexadecenoate (n-C16:1)  (cytosol)
   Genes: g.1738.peg.1215 or g.1738.peg.2961

70. Glycerol-3-phosphate acyltransferase (C18:0), EC 2.3.1.15
   Glycerol 3-phosphate + Octadecanoyl-ACP (n-C18:0ACP) → 1-octadecanoyl-sn-glycerol 3-phosphate + Acyl carrier protein  (cytosol)
   Genes: g.1738.peg.1531 and g.1738.peg.1806

71. Lysophospholipase L1 (2-acylglycerophosphotidate, n-C18:0)
   1-octadecanoyl-sn-glycerol 3-phosphate + H2O → Glycerol 3-phosphate + H+ + Octadecanoate (n-C18:0)  (cytosol)
   Genes: g.1738.peg.1215 or g.1738.peg.2961

72. Glycerol-3-phosphate acyltransferase (C18:1), EC 2.3.1.15
   Glycerol 3-phosphate + Cis-octadec-11-enoyl-[acyl-carrier protein] (n-C18:1) → 1-octadec-11-enoyl-sn-glycerol 3-phosphate + Acyl carrier protein  (cytosol)
   Genes: g.1738.peg.1531 and g.1738.peg.1806

73. Lysophospholipase L1 (2-acylglycerophosphotidate, n-C18:1)
   1-octadec-11-enoyl-sn-glycerol 3-phosphate + H2O → Glycerol 3-phosphate + H+ + Octadecenoate (N-C18:1)  (cytosol)
   Genes: g.1738.peg.1215 or g.1738.peg.2961

74. Glycerol-3-Phosphate Dehydrogenase (NAD), EC 1.1.1.8, 1.1.1.94
   Glycerol 3-phosphate + NAD+ ⇌ Dihydroxyacetone phosphate + H+ + NADH  (cytosol)
   Genes: g.1738.peg.1430

75. Phosphatidylglycerol synthase (n-C12:0), EC 2.7.8.5
   CDP-1,2-didodecanoylglycerol + Glycerol 3-phosphate → CMP + H+ + Phosphatidylglycerophosphate (didodecanoyl, n-C12:0)  (cytosol)
   Genes: g.1738.peg.2983

76. Phosphatidylglycerol synthase (n-C14:1)
   CDP-1,2-ditetradec-7-enoylglycerol + Glycerol 3-phosphate → CMP + H+ + Phosphatidylglycerophosphate (ditetradec-7-enoyl, n-C14:1)  (cytosol)
   Genes: g.1738.peg.2983

77. Phosphatidylglycerol synthase (n-C16:1), EC 2.7.8.5
   CDP-1,2-dihexadec-9-enoylglycerol + Glycerol 3-phosphate → CMP + H+ + Phosphatidylglycerophosphate (dihexadec-9-enoyl, n-C16:1)  (cytosol)
   Genes: g.1738.peg.2983

78. Phosphatidylglycerol synthase (n-C18:1), EC 2.7.8.5
   CDP-1,2-dioctadec-11-enoylglycerol + Glycerol 3-phosphate → CMP + H+ + Phosphatidylglycerophosphate (dioctadec-11-enoyl, n-C18:1)  (cytosol)
   Genes: g.1738.peg.2983

79. 1-octadec-7-enoyl-sn-glycerol 3-phosphate O-acyltransferase (n-C18:1), EC 2.3.1.51
   1-octadec-11-enoyl-sn-glycerol 3-phosphate + Cis-octadec-11-enoyl-[acyl-carrier protein] (n-C18:1) → Acyl carrier protein + 1,2-dioctadec-11-enoyl-sn-glycerol 3-phosphate  (cytosol)
   Genes: g.1738.peg.1490

80. CDP-diacylglycerol synthetase (n-C18:1), EC 2.7.7.41
   CTP + H+ + 1,2-dioctadec-11-enoyl-sn-glycerol 3-phosphate → CDP-1,2-dioctadec-11-enoylglycerol + Diphosphate  (cytosol)
   Genes: g.1738.peg.2241

81. 1-octadecanoyl-sn-glycerol 3-phosphate O-acyltransferase (n-C18:0), EC 2.3.1.51
   1-octadecanoyl-sn-glycerol 3-phosphate + Octadecanoyl-ACP (n-C18:0ACP) → Acyl carrier protein + 1,2-dioctadecanoyl-sn-glycerol 3-phosphate  (cytosol)
   Genes: g.1738.peg.1490

82. 1-hexadec-7-enoyl-sn-glycerol 3-phosphate O-acyltransferase (n-C16:1), EC 2.3.1.51
   1-(9Z-Hexadecenoyl)-Glycero-3-Phosphate + Cis-hexadec-9-enoyl-[acyl-carrier protein] (n-C16:1) → Acyl carrier protein + 1,2-dihexadec-9-enoyl-sn-glycerol 3-phosphate  (cytosol)
   Genes: g.1738.peg.1490

83. CDP-diacylglycerol synthetase (n-C16:1), EC 2.7.7.41
   CTP + H+ + 1,2-dihexadec-9-enoyl-sn-glycerol 3-phosphate → CDP-1,2-dihexadec-9-enoylglycerol + Diphosphate  (cytosol)
   Genes: g.1738.peg.2241

84. 1-hexadecanoyl-sn-glycerol 3-phosphate O-acyltransferase (n-C16:0), EC 2.3.1.51
   1-hexadecanoyl-sn-glycerol 3-phosphate + Palmitoyl-ACP (n-C16:0ACP) → Acyl carrier protein + Phosphatidate-Bile-Pc-Pool  (cytosol)
   Genes: g.1738.peg.1490

85. 1-tetradec-7-enoyl-sn-glycerol 3-phosphate O-acyltransferase (n-C14:1), EC 2.3.1.51
   1-Acylglycerol-3P-7-Tetrade + Myristelaidyl-ACP → Acyl carrier protein + 1,2-ditetradec-7-enoyl-sn-glycerol 3-phosphate  (cytosol)
   Genes: g.1738.peg.1490

86. CDP-diacylglycerol synthetase (n-C14:1), EC 2.7.7.41
   CTP + H+ + 1,2-ditetradec-7-enoyl-sn-glycerol 3-phosphate → CDP-1,2-ditetradec-7-enoylglycerol + Diphosphate  (cytosol)
   Genes: g.1738.peg.2241

87. 1-tetradecanoyl-sn-glycerol 3-phosphate O-acyltransferase (n-C14:0), EC 2.3.1.51
   1-tetradecanoyl-sn-glycerol 3-phosphate + Myristoyl-ACP (n-C14:0ACP) → Acyl carrier protein + 1,2-ditetradecanoyl-sn-glycerol 3-phosphate  (cytosol)
   Genes: g.1738.peg.1490

88. 1-tetradecanoyl-sn-glycerol 3-phosphate O-acyltransferase (n-C12:0), EC 2.3.1.51
   1-Dodecanoyl-Glycero-3-Phosphate + Dodecanoyl-ACP (n-C12:0ACP) → Acyl carrier protein + 1,2-didodecanoyl-sn-glycerol 3-phosphate  (cytosol)
   Genes: g.1738.peg.1490

89. CDP-diacylglycerol synthetase (n-C12:0), EC 2.7.7.41
   CTP + H+ + 1,2-didodecanoyl-sn-glycerol 3-phosphate → CDP-1,2-didodecanoylglycerol + Diphosphate  (cytosol)
   Genes: g.1738.peg.2241

90. Lysophospholipase L1 (2-acylglycerophosphoethanolamine, n-C14:0)
   1-Myristoylglycerophosphoethanolamine (C14:0 Pe) + H2O → Sn-Glycero-3-phosphoethanolamine + H+ + Tetradecanoate (n-C14:0)  (cytosol)
   Genes: g.1738.peg.1215 or g.1738.peg.2961

91. Lysophospholipase L1 (2-acylglycerophosphoethanolamine, n-C14:1)
   1-Acyl-sn-glycero-3-phosphoethanolamine (n-C14:1) + H2O → Sn-Glycero-3-phosphoethanolamine + H+ + 9E-Tetradecenoic Acid (N-C14:1)  (cytosol)
   Genes: g.1738.peg.1215 or g.1738.peg.2961

92. Lysophospholipase L1 (2-acylglycerophosphoethanolamine, n-C16:0)
   1-Hexadecanoyl-sn-glycero-3-phosphoethanolamine + H2O → Sn-Glycero-3-phosphoethanolamine + H+ + Hexadecanoate (n-C16:0)  (cytosol)
   Genes: g.1738.peg.1215 or g.1738.peg.2961

93. Lysophospholipase L1 (2-acylglycerophosphoethanolamine, n-C16:1)
   1-Hexadecenoylglycerophosphoethanolamine (C16:1 Pe, Delta 9) + H2O → Sn-Glycero-3-phosphoethanolamine + H+ + Hexadecenoate (n-C16:1)  (cytosol)
   Genes: g.1738.peg.1215 or g.1738.peg.2961

94. Lysophospholipase L1 (2-acylglycerophosphoethanolamine, n-C18:0)
   1-Ocatdecanoyl-sn-glycero-3-phosphoethanolamine + H2O → Sn-Glycero-3-phosphoethanolamine + H+ + Octadecanoate (n-C18:0)  (cytosol)
   Genes: g.1738.peg.1215 or g.1738.peg.2961

95. Lysophospholipase L1 (2-acylglycerophosphoethanolamine, n-C18:1)
   1-Oleoylglycerophosphoethanolamine (Delta 9) + H2O → Sn-Glycero-3-phosphoethanolamine + H+ + Octadecenoate (N-C18:1)  (cytosol)
   Genes: g.1738.peg.1215 or g.1738.peg.2961

96. Lysophospholipase L1 (2-acylglycerophosphoglycerol, n-C12:0)
   1-Acyl-sn-glycero-3-phosphoglycerol (n-C12:0) + H2O → Laurate + Glycerophosphoglycerol + H+  (cytosol)
   Genes: g.1738.peg.1215 or g.1738.peg.2961

97. Glycerophosphodiester phosphodiesterase (Glycerophosphoglycerol), EC 3.1.4.46
   Glycerophosphoglycerol + H2O → Glycerol + Glycerol 3-phosphate + H+  (cytosol)
   Genes: g.1738.peg.2333

98. Lysophospholipase L1 (2-acylglycerophosphoglycerol, n-C14:0)
   1-Acyl-sn-glycero-3-phosphoglycerol (n-C14:0) + H2O → Glycerophosphoglycerol + H+ + Tetradecanoate (n-C14:0)  (cytosol)
   Genes: g.1738.peg.1215 or g.1738.peg.2961

99. Lysophospholipase L1 (2-acylglycerophosphoglycerol, n-C14:1)
   1-Acyl-sn-glycero-3-phosphoglycerol (n-C14:1) + H2O → Glycerophosphoglycerol + H+ + 9E-Tetradecenoic Acid (N-C14:1)  (cytosol)
   Genes: g.1738.peg.1215 or g.1738.peg.2961

100. Lysophospholipase L1 (2-acylglycerophosphoglycerol, n-C16:0)
   1-Acyl-sn-glycero-3-phosphoglycerol (n-C16:0) + H2O → Glycerophosphoglycerol + H+ + Hexadecanoate (n-C16:0)  (cytosol)
   Genes: g.1738.peg.1215 or g.1738.peg.2961

101. Lysophospholipase L1 (2-acylglycerophosphoglycerol, n-C16:1)
   1-Acyl-sn-glycero-3-phosphoglycerol (n-C16:1) + H2O → Glycerophosphoglycerol + H+ + Hexadecenoate (n-C16:1)  (cytosol)
   Genes: g.1738.peg.1215 or g.1738.peg.2961

102. Lysophospholipase L1 (2-acylglycerophosphoglycerol, n-C18:0)
   1-Acyl-sn-glycero-3-phosphoglycerol (n-C18:0) + H2O → Glycerophosphoglycerol + H+ + Octadecanoate (n-C18:0)  (cytosol)
   Genes: g.1738.peg.1215 or g.1738.peg.2961

103. Lysophospholipase L1 (2-acylglycerophosphoglycerol, n-C18:1)
   1-Acyl-sn-glycero-3-phosphoglycerol (n-C18:1) + H2O → Glycerophosphoglycerol + H+ + Octadecenoate (N-C18:1)  (cytosol)
   Genes: g.1738.peg.1215 or g.1738.peg.2961

104. Lysophospholipase L2 (2-acylglycerophosphotidate, n-C12:0), EC 3.1.1.5
   H2O + 2-dodecanoyl-sn-glycerol 3-phosphate → H+ + Laurate + Glycerol 3-phosphate  (cytosol)
   Genes: g.1738.peg.1215 or g.1738.peg.2961

105. Lysophospholipase L2 (2-acylglycerophosphotidate, n-C14:0), EC 3.1.1.5
   H2O + 2-tetradecanoyl-sn-glycerol 3-phosphate → H+ + Tetradecanoate (n-C14:0) + Glycerol 3-phosphate  (cytosol)
   Genes: g.1738.peg.1215 or g.1738.peg.2961

106. Lysophospholipase L2 (2-acylglycerophosphotidate, n-C14:1), EC 3.1.1.5
   H2O + 2-tetradec-7-enoyl-sn-glycerol 3-phosphate → H+ + Glycerol 3-phosphate + 7Z-tetradecenoic acid  (cytosol)
   Genes: g.1738.peg.1215 or g.1738.peg.2961

107. Lysophospholipase L2 (2-acylglycerophosphotidate, n-C16:0), EC 3.1.1.5
   H2O + 2-hexadecanoyl-sn-glycerol 3-phosphate → H+ + Hexadecanoate (n-C16:0) + Glycerol 3-phosphate  (cytosol)
   Genes: g.1738.peg.1215 or g.1738.peg.2961

108. Lysophospholipase L2 (2-acylglycerophosphotidate, n-C16:1)
   H2O + 2-hexadec-9-enoyl-sn-glycerol 3-phosphate → H+ + Glycerol 3-phosphate + Hexadecenoate (n-C16:1)  (cytosol)
   Genes: g.1738.peg.1215 or g.1738.peg.2961

109. Lysophospholipase L2 (2-acylglycerophosphotidate, n-C18:0), EC 3.1.1.5
   H2O + 2-octadecanoyl-sn-glycerol 3-phosphate → H+ + Octadecanoate (n-C18:0) + Glycerol 3-phosphate  (cytosol)
   Genes: g.1738.peg.1215 or g.1738.peg.2961

110. Lysophospholipase L2 (2-acylglycerophosphotidate, n-C18:1)
   2-octadec-11-enoyl-sn-glycerol 3-phosphate + H2O → Glycerol 3-phosphate + 2 H+ + Octadecenoate (N-C18:1)  (cytosol)
   Genes: g.1738.peg.1215 or g.1738.peg.2961

111. Lysophospholipase L2 (2-acylglycerophosphoethanolamine, n-C12:0)
   2-Acyl-sn-glycero-3-phosphoethanolamine (n-C12:0) + H2O → Laurate + Sn-Glycero-3-phosphoethanolamine + H+  (cytosol)
   Genes: g.1738.peg.1215 or g.1738.peg.2961

112. Lysophospholipase L2 (2-acylglycerophosphoethanolamine, n-C14:0)
   2-Acyl-sn-glycero-3-phosphoethanolamine (n-C14:0) + H2O → Sn-Glycero-3-phosphoethanolamine + H+ + Tetradecanoate (n-C14:0)  (cytosol)
   Genes: g.1738.peg.1215 or g.1738.peg.2961

113. Lysophospholipase L2 (2-acylglycerophosphoethanolamine, n-C14:1)
   2-Acyl-sn-glycero-3-phosphoethanolamine (n-C14:1) + H2O → Sn-Glycero-3-phosphoethanolamine + H+ + 9E-Tetradecenoic Acid (N-C14:1)  (cytosol)
   Genes: g.1738.peg.1215 or g.1738.peg.2961

114. Lysophospholipase L2 (2-acylglycerophosphoethanolamine, n-C16:0), EC 3.1.1.5
   2-Acyl-sn-glycero-3-phosphoethanolamine (n-C16:0) + H2O → Sn-Glycero-3-phosphoethanolamine + H+ + Hexadecanoate (n-C16:0)  (cytosol)
   Genes: g.1738.peg.1215 or g.1738.peg.2961

115. Lysophospholipase L2 (2-acylglycerophosphoethanolamine, n-C16:1)
   2-Acyl-sn-glycero-3-phosphoethanolamine (n-C16:1) + H2O → Sn-Glycero-3-phosphoethanolamine + H+ + Hexadecenoate (n-C16:1)  (cytosol)
   Genes: g.1738.peg.1215 or g.1738.peg.2961

116. Lysophospholipase L2 (2-acylglycerophosphoethanolamine, n-C18:0), EC 3.1.1.5
   2-Acyl-sn-glycero-3-phosphoethanolamine (n-C18:0) + H2O → Sn-Glycero-3-phosphoethanolamine + H+ + Octadecanoate (n-C18:0)  (cytosol)
   Genes: g.1738.peg.1215 or g.1738.peg.2961

117. Lysophospholipase L2 (2-acylglycerophosphoethanolamine, n-C18:1)
   2-Acyl-sn-glycero-3-phosphoethanolamine (n-C18:1) + H2O → Sn-Glycero-3-phosphoethanolamine + H+ + Octadecenoate (N-C18:1)  (cytosol)
   Genes: g.1738.peg.1215 or g.1738.peg.2961

118. Lysophospholipase L2 (2-acylglycerophosphoglycerol, n-C12:0)
   2-Acyl-sn-glycero-3-phosphoglycerol (n-C12:0) + H2O → Laurate + Glycerophosphoglycerol + H+  (cytosol)
   Genes: g.1738.peg.1215 or g.1738.peg.2961

119. Lysophospholipase L2 (2-acylglycerophosphoglycerol, n-C14:0)
   2-Acyl-sn-glycero-3-phosphoglycerol (n-C14:0) + H2O → Glycerophosphoglycerol + H+ + Tetradecanoate (n-C14:0)  (cytosol)
   Genes: g.1738.peg.1215 or g.1738.peg.2961

120. Lysophospholipase L2 (2-acylglycerophosphoglycerol, n-C14:1)
   2-Acyl-sn-glycero-3-phosphoglycerol (n-C14:1) + H2O → Glycerophosphoglycerol + H+ + 9E-Tetradecenoic Acid (N-C14:1)  (cytosol)
   Genes: g.1738.peg.1215 or g.1738.peg.2961

121. Lysophospholipase L2 (2-acylglycerophosphoglycerol, n-C16:0)
   2-Acyl-sn-glycero-3-phosphoglycerol (n-C16:0) + H2O → Glycerophosphoglycerol + H+ + Hexadecanoate (n-C16:0)  (cytosol)
   Genes: g.1738.peg.1215 or g.1738.peg.2961

122. Lysophospholipase L2 (2-acylglycerophosphoglycerol, n-C16:1)
   2-Acyl-sn-glycero-3-phosphoglycerol (n-C16:1) + H2O → Glycerophosphoglycerol + H+ + Hexadecenoate (n-C16:1)  (cytosol)
   Genes: g.1738.peg.1215 or g.1738.peg.2961

123. Lysophospholipase L2 (2-acylglycerophosphoglycerol, n-C18:0)
   2-Acyl-sn-glycero-3-phosphoglycerol (n-C18:0) + H2O → Glycerophosphoglycerol + H+ + Octadecanoate (n-C18:0)  (cytosol)
   Genes: g.1738.peg.1215 or g.1738.peg.2961

124. Lysophospholipase L2 (2-acylglycerophosphoglycerol, n-C18:1)
   2-Acyl-sn-glycero-3-phosphoglycerol (n-C18:1) + H2O → Glycerophosphoglycerol + H+ + Octadecenoate (N-C18:1)  (cytosol)
   Genes: g.1738.peg.1215 or g.1738.peg.2961

125. Diacylglycerol kinase (n-C12:0)
   1,2-Diacyl-sn-glycerol (didodecanoyl, n-C12:0) + ATP-energy → ADP + H+ + 1,2-didodecanoyl-sn-glycerol 3-phosphate  (cytosol)
   Genes: g.1738.peg.2158

126. Diacylglycerol kinase (n-C14:0)
   1,2-Diacyl-sn-glycerol (ditetradecanoyl, n-C14:0) + ATP-energy → ADP + H+ + 1,2-ditetradecanoyl-sn-glycerol 3-phosphate  (cytosol)
   Genes: g.1738.peg.2158

127. Diacylglycerol kinase (n-C14:1)
   1,2-Diacyl-sn-glycerol (ditetradec-7-enoyl, n-C14:1) + ATP-energy → ADP + H+ + 1,2-ditetradec-7-enoyl-sn-glycerol 3-phosphate  (cytosol)
   Genes: g.1738.peg.2158

128. Diacylglycerol kinase (n-C16:0), EC 2.7.1.107
   1,2-Diacyl-sn-glycerol (dihexadecanoyl, n-C16:0) + ATP-energy → ADP + H+ + Phosphatidate-Bile-Pc-Pool  (cytosol)
   Genes: g.1738.peg.2158

129. Diacylglycerol kinase (n-C16:1)
   1,2-Diacyl-sn-glycerol (dihexadec-9-enoyl, n-C16:1) + ATP-energy → ADP + H+ + 1,2-dihexadec-9-enoyl-sn-glycerol 3-phosphate  (cytosol)
   Genes: g.1738.peg.2158

130. Diacylglycerol kinase (n-C18:0)
   1,2-Diacyl-sn-glycerol (dioctadecanoyl, n-C18:0) + ATP-energy → ADP + H+ + 1,2-dioctadecanoyl-sn-glycerol 3-phosphate  (cytosol)
   Genes: g.1738.peg.2158

131. Diacylglycerol kinase (n-C18:1)
   1,2-Diacyl-sn-glycerol (dioctadec-11-enoyl, n-C18:1) + ATP-energy → ADP + H+ + 1,2-dioctadec-11-enoyl-sn-glycerol 3-phosphate  (cytosol)
   Genes: g.1738.peg.2158

132. Anteisoheptadecanoyl-Diacylglycerol kinase
   1,2-Dianteisoheptadecanoyl-sn-glycerol + ATP-energy → ADP + H+ + 1,2-dianteisoheptadecanoyl-sn-glycerol 3-phosphate (14-methyl-hexadecanoyl, anteiso-C17)  (cytosol)
   Genes: g.1738.peg.2158

133. Anteisopentadecanoyl-Diacylglycerol kinase
   1,2-Dianteisopentadecanoyl-sn-glycerol + ATP-energy → ADP + H+ + 1,2-dianteisopentadecanoyl-sn-glycerol 3-phosphate (12-methyl-tetradecanoyl, anteiso-C15)  (cytosol)
   Genes: g.1738.peg.2158

134. Isoheptadecanoyl-Diacylglycerol kinase
   1,2-Diisoheptadecanoyl-sn-glycerol + ATP-energy → ADP + H+ + 1,2-diisoheptadecanoyl-sn-glycerol 3-phosphate (15-methyl-hexadecanoyl, iso-C17)  (cytosol)
   Genes: g.1738.peg.2158

135. Isohexadecanoyl-Diacylglycerol kinase
   1,2-Diisohexadecanoyl-sn-glycerol + ATP-energy → ADP + H+ + 1,2-diisohexadecanoyl-sn-glycerol 3-phosphate (14-methyl-pentadecanoyl, iso-C16)  (cytosol)
   Genes: g.1738.peg.2158

136. Isopentadecanoyl-Diacylglycerol kinase
   1,2-Diisopentadecanoyl-sn-glycerol + ATP-energy → ADP + H+ + 1,2-diisopentadecanoyl-sn-glycerol 3-phosphate (13-methyl-tetradecanoyl, iso-C15)  (cytosol)
   Genes: g.1738.peg.2158

137. Isotetradecanoyl-Diacylglycerol kinase
   1,2-Diisotetradecanoyl-sn-glycerol + ATP-energy → ADP + H+ + 1,2-diisotetradecanoyl-sn-glycerol 3-phosphate (12-methyl-tridecanoyl, iso-C14)  (cytosol)
   Genes: g.1738.peg.2158

138. Glycerophosphodiester Phosphodiesterase (Glycerophosphocholine), EC 3.1.4.2, 3.1.4.46
   Sn-Glycero-3-phosphocholine + H2O → Choline + Glycerol 3-phosphate + H+  (cytosol)
   Genes: g.1738.peg.2333

Genes: g.1738.peg.2435, g.1738.peg.1215, g.1738.peg.2961, g.1738.peg.2158, g.1738.peg.1490, g.1738.peg.2241, g.1738.peg.1531, g.1738.peg.1806, g.1738.peg.1430, g.1738.peg.2983, g.1738.peg.2333

Subsystem: Glycerophospholipid metabolism